AGORA2 Vibrio fluvialis 560: Valine, leucine, and isoleucine metabolism
Organism: Vibrio fluvialis 560
37 reactions and 29 genes.

reaction | equation | compartment | EC | gene rule | PMID
(R)-2,3-Dihydroxy-3-methylpentanoate:NADP+ oxidoreductase | (R)-2,3-Dihydroxy-3-methylpentanoate + NADP+ <=> (R)-3-Hydroxy-3-methyl-2-oxopentanoate + H+ + NADPH | cytosol | 1.1.1.86 | ((g.244760.CDS.2854)) or ((g.244760.CDS.2854)) | -
(S)-2-Aceto-2-hydroxybutanoate isomerase | (S)-2-Aceto-2-hydroxybutanoate <=> (R)-3-Hydroxy-3-methyl-2-oxopentanoate | cytosol | 1.1.1.86, 5.4.99.3 | ((g.244760.CDS.2854)) or ((g.244760.CDS.2854)) | -
(S)-2-methylbutanoyl-CoA:enzyme N6-(dihydrolipoyl)lysine S-(2-methylbutanoyl)transferase | 2-methylbutanoyl-CoA(4-) + dihydrolipoamide <=> S-(2-Methylbutanoyl)-dihydrolipoamide + CoA | cytosol | 2.3.1.168 | g.244760.CDS.3534 | -
3-methylbutanoyl-CoA:enzyme N6-(dihydrolipoyl)lysine | dihydrolipoamide + Isovaleryl-CoA <=> S-(2-Methylbutanoyl)-dihydrolipoamide + CoA | cytosol | 2.3.1.168 | g.244760.CDS.3534 | -
LPAMMBT2 | 2-Methyl-1-hydroxybutyl-TPP + lipoamide <=> S-(2-Methylbutanoyl)-dihydrolipoamide + Thiamine diphosphate | cytosol | 1.2.4.4 | (g.244760.CDS.3474) and (g.244760.CDS.3558) | -
Branched-chain alpha-keto acid dehydrogenase, E1 component, beta subunit (EC 1.2.4.4) | 3-methyl-2-oxobutanoate + H+ + Thiamine diphosphate => 2-Methyl-1-hydroxypropyl-TPP + CO2 | cytosol | 1.2.4.4 | (g.244760.CDS.3474) and (g.244760.CDS.3558) | -
LPAMMPT | 2-Methyl-1-hydroxypropyl-TPP + lipoamide <=> S-(2-Methylpropanoyl)-dihydrolipoamide + Thiamine diphosphate | cytosol | 1.2.4.4 | (g.244760.CDS.3474) and (g.244760.CDS.3558) | -
2-methylpropanoyl-coa[c]:enzyme N6-(dihydrolipoyl)lysine | dihydrolipoamide + isobutyryl-CoA(4-) <=> S-(2-Methylpropanoyl)-dihydrolipoamide + CoA | cytosol | 2.3.1.168 | g.244760.CDS.3534 | -
3 methyl 2 oxopentanoate decarboxylase | 3-methyl-2-oxopentanoate + H+ + Thiamine diphosphate => 2-Methyl-1-hydroxybutyl-TPP + CO2 | cytosol | 1.2.4.4 | (g.244760.CDS.3474) and (g.244760.CDS.3558) | -
4-methyl-2-oxopentanoate decarboxylase | 4-methyl-2-oxopentanoate + H+ + Thiamine diphosphate => 3-Methyl-1-hydroxybutyl-TPP + CO2 | cytosol | 1.2.4.4 | (g.244760.CDS.3558) and (g.244760.CDS.3474) | -
LPAMMBT | 3-Methyl-1-hydroxybutyl-TPP + lipoamide <=> S-(3-Methylbutanoyl)-dihydrolipoamide + Thiamine diphosphate | cytosol | 1.2.4.4 | (g.244760.CDS.3474) and (g.244760.CDS.3558) | -
(S)-2-Aceto-2-hydroxybutanoate pyruvate-lyase (carboxylating) | 2-Oxobutanoate + Hydroxy ethyl Thiamin diphosphate <=> (S)-2-Aceto-2-hydroxybutanoate + Thiamine diphosphate | cytosol | 2.2.1.6 | (g.244760.CDS.3252 or g.244760.CDS.2324) and (g.244760.CDS.3410 or g.244760.CDS.2463) | -
pyruvatethiamin diphosphate acetaldehydetransferase | H+ + Pyruvate + Thiamine diphosphate => CO2 + Hydroxy ethyl Thiamin diphosphate | cytosol | 2.2.1.6 | ((g.244760.CDS.3252 or g.244760.CDS.2324) and (g.244760.CDS.2463 or g.244760.CDS.3410)) or ((g.244760.CDS.2925)) | -
2-Acetolactate pyruvate-lyase (carboxylating) | (S)-2-Acetolactate + Thiamine diphosphate <=> Hydroxy ethyl Thiamin diphosphate + Pyruvate | cytosol | 2.2.1.6 | (g.244760.CDS.3410 or g.244760.CDS.2463) and (g.244760.CDS.3252 or g.244760.CDS.2324) | -
Valine-pyruvate aminotransferase, reversible | Pyruvate + L-valine <=> 3-methyl-2-oxobutanoate + L-alanine | cytosol | 2.6.1.66 | g.244760.CDS.3853 | -
3-methyl-2-oxobutanoate synthase | 3-Carboxy-3-hydroxy-4-methylpentanoate + CoA + H+ <=> 3-methyl-2-oxobutanoate + Acetyl-CoA + H2O | cytosol | 2.3.3.13, 4.1.3.12 | g.244760.CDS.963 | -
Valine Transaminase | 2-Oxoglutarate + L-valine <=> 3-methyl-2-oxobutanoate + L-glutamate | cytosol | 2.6.1.42, 2.6.1.6 | g.244760.CDS.3049 | -
Isoleucine Transaminase | 2-Oxoglutarate + L-isoleucine <=> 3-methyl-2-oxopentanoate + L-glutamate | cytosol | 2.6.1.42 | g.244760.CDS.3049 | -
Leucine Transaminase | 2-Oxoglutarate + L-leucine <=> 4-methyl-2-oxopentanoate + L-glutamate | cytosol | 2.6.1.42, 2.6.1.6, 2.6.1.67 | g.244760.CDS.3049 | -
Lipoamide synthase | S-Acetyldihydrolipoamide + Thiamine diphosphate => Hydroxy ethyl Thiamin diphosphate + lipoamide | cytosol | 1.2.4.1 | g.244760.CDS.2925 | -
(S)-2-methylbutanoyl-coa[c]:acceptor 2,3-oxidoreductase | 2-methylbutanoyl-CoA(4-) + FAD <=> 2-methylcrotonoyl-CoA(4-) + FADH2 | cytosol | 1.3.8.1, 1.3.8.7, 1.3.99.12 | g.244760.CDS.1818 or g.244760.CDS.973 | -
3-hydroxyisobutyryl-CoA hydrolase | (S)-3-Hydroxyisobutyryl-CoA + H2O => 3-hydroxy-2-methylpropanoate + CoA + H+ | cytosol | 3.1.2.4 | ((g.244760.CDS.1688)) or ((g.244760.CDS.1688)) | -
3 hydroxyisobutyrate dehydrogenase | 3-hydroxy-2-methylpropanoate + NAD+ => 2-methyl-3-oxopropanoate + H+ + NADH | cytosol | 1.1.1.31 | ((g.244760.CDS.1844)) or ((g.244760.CDS.2509)) or ((g.244760.CDS.1844)) | -
methylmalonate-semialdehyde dehydrogenase | 2-methyl-3-oxopropanoate + CoA + NAD+ => CO2 + NADH + Propanoyl-CoA | cytosol | 1.2.1.27 | ((g.244760.CDS.314)) or ((g.244760.CDS.1112)) | -
(S)-2-methylbutanoyl-CoA:oxygen 2,3-oxidoreductase | 2 2-methylbutanoyl-CoA(4-) + O2 => 2 2-methylcrotonoyl-CoA(4-) + 2 H2O | cytosol | 1.3.8.1 | g.244760.CDS.155 or g.244760.CDS.1411 | -
3-Methylbutanoyl-CoA:(acceptor) 2,3-oxidoreductase | FAD + Isovaleryl-CoA <=> 3-methylbut-2-enoyl-CoA(4-) + FADH2 | cytosol | 1.3.8.4 | g.244760.CDS.1077 | -
Methylcrotonyl-CoA carboxylase | 3-methylbut-2-enoyl-CoA(4-) + ATP + Bicarbonate <=> trans-3-methylglutaconyl-CoA(5-) + ADP + H+ + phosphate | cytosol | 6.4.1.4 | g.244760.CDS.1239 | -
(S)-3-Hydroxy-3-methylglutaryl-CoA hydro-lyase | Hydroxymethylglutaryl-CoA <=> trans-3-methylglutaconyl-CoA(5-) + H2O | cytosol | 4.2.1.18 | ((g.244760.CDS.1779)) or ((g.244760.CDS.1779)) | -
acyl-CoA dehydrogenase (Isobutiryl-CoA) | 2 isobutyryl-CoA(4-) + O2 => 2 2-Methylprop-2-enoyl-CoA + 2 H2O | cytosol | 1.3.8.1 | g.244760.CDS.155 or g.244760.CDS.1411 | -
2-Methylpropanoyl-coa[c]:(acceptor) 2,3-oxidoreductase | FAD + isobutyryl-CoA(4-) <=> 2-Methylprop-2-enoyl-CoA + FADH2 | cytosol | 1.3.8.1, 1.3.8.7, 1.3.99.12 | g.244760.CDS.1818 or g.244760.CDS.973 | -
dihydroxy-acid dehydratase (2,3-dihydroxy-3-methylbutanoate) | (R)-2,3-Dihydroxy-3-methylbutanoate => 3-methyl-2-oxobutanoate + H2O | cytosol | 4.2.1.9 | g.244760.CDS.3246 or g.244760.CDS.3389 | -
Dihydroxy-acid dehydratase (2,3-dihydroxy-3-methylpentanoate) | (R)-2,3-Dihydroxy-3-methylpentanoate => 3-methyl-2-oxopentanoate + H2O | cytosol | 4.2.1.9 | g.244760.CDS.3246 or g.244760.CDS.3389 | -
ketol-acid reductoisomerase (2,3-dihydroxy-3-methylbutanoate) | (R)-2,3-Dihydroxy-3-methylbutanoate + NADP+ <=> (S)-2-Acetolactate + H+ + NADPH | cytosol | 1.1.1.86 | ((g.244760.CDS.2854)) or ((g.244760.CDS.2854)) | -
(S)-2-Acetolactate isomerase | (S)-2-Acetolactate <=> 2-Oxo-3-hydroxyisovalerate | cytosol | 5.4.99.3, 1.1.1.86 | g.244760.CDS.2854 | -
ketol-acid reductoisomerase (2,3-dihydroxy-3-methylbutanoate) | (R)-2,3-Dihydroxy-3-methylbutanoate + NADP+ <=> 2-Oxo-3-hydroxyisovalerate + H+ + NADPH | cytosol | 1.1.1.86 | ((g.244760.CDS.2854)) or ((g.244760.CDS.2854)) | -
2-Methylacetyl-CoA thiolase | 2-methylacetoacetyl-CoA(4-) + CoA => Acetyl-CoA + Propanoyl-CoA | cytosol | 2.3.1.16 | ((g.244760.CDS.1556)) or ((g.244760.CDS.3653 or g.244760.CDS.2307)) | -
methylmalonate-semialdehyde dehydrogenase (malonic semialdehyde) | CoA + 3-oxopropanoate + NAD+ => Acetyl-CoA + CO2 + NADH | cytosol | 1.2.1.27 | ((g.244760.CDS.314)) or ((g.244760.CDS.1112)) | -